Clostridium_thermocellum_ATCC_27405_SEED_model (yw595/SEED): Citrate cycle (TCA cycle)
Organism: Acetivibrio thermocellus ATCC 27405
6 reactions and 5 genes.
The model file names no subsystems; reactions are grouped by the subsystem or pathway that their identifiers have in BiGG, VMH, KEGG or MetaCyc, so a group may be only a fragment of its pathway.

1. Isocitrate:NADP+ oxidoreductase (decarboxylating) (rxn01387), EC 1.1.1.42
   NADP + Isocitrate <-> NADPH + H+ + Oxalosuccinate  (cytosol)
   Genes: peg.2260

2. Oxalosuccinate:NADP+ oxidoreductase (decarboxylating) (rxn00199), EC 1.1.1.42
   H+ + Oxalosuccinate <-> CO2 + 2-Oxoglutarate  (cytosol)
   Genes: peg.2260

3. citrate hydro-lyase (rxn00974), EC 4.2.1.3
   Citrate <-> H2O + cis-Aconitate  (cytosol)
   Genes: peg.1729

4. isocitrate hydro-lyase (rxn01388), EC 4.2.1.3
   Isocitrate <-> H2O + cis-Aconitate  (cytosol)
   Genes: peg.1729

5. (S)-Malate hydro-lyase (rxn00799), EC 4.2.1.2
   L-Malate <-> H2O + Fumarate  (cytosol)
   Genes: peg.318 and peg.319

6. Citrate oxaloacetate-lyase ((pro-3S)-CH2COO- -> acetyl-CoA) (rxn00256), EC 2.3.3.3
   CoA + H+ + Citrate <-> H2O + Acetyl-CoA + Oxaloacetate  (cytosol)
   Genes: peg.1382